Xylella fastidiosa 9a5c SEED model (ModelSEED/ProjectNotebooks): Reactions with no subsystem (part 2 of 3)
Organism: Xylella fastidiosa 9a5c
421 reactions and 249 genes.

160. 7-methyl-octanoyl-ACP:malonyl-[acyl-carrier-protein] C-acyltransferase (decarboxylating) (rxn05392), EC 2.3.1.0
   H+ + Malonyl-acyl-carrierprotein- + 7-methyl-octanoyl-ACP → CO2 + ACP + 9-methyl-3-oxo-decanoyl-ACP  (cytosol)
   Genes: (peg.1635 and peg.1810) or (peg.1810 and peg.670)

161. 9-methyl-3-oxo-decanoyl-ACP:NADP+ oxidoreductase (rxn05393), EC 1.1.1.0
   NADPH + H+ + 9-methyl-3-oxo-decanoyl-ACP ⇌ NADP + 9-methyl-3-hydroxy-decanoyl-ACP  (cytosol)
   Genes: peg.668

162. 9-methyl-3-hydroxy-decanoyl-ACP hydro-lyase (rxn05394), EC 4.2.1.0
   9-methyl-3-hydroxy-decanoyl-ACP ⇌ H2O + 9-methyl-trans-dec-2-enoyl-ACP  (cytosol)
   Genes: peg.1041

163. 9-methyl-trans-dec-2-enoyl-ACP:NADP+ oxidoreductase (A-specific) (rxn05395), EC 1.3.1.0
   NADPH + H+ + 9-methyl-trans-dec-2-enoyl-ACP → NADP + 9-methyl-decanoyl-ACP  (cytosol)
   Genes: GAP FILLING

164. 9-methyl-decanoyl-ACP:malonyl-[acyl-carrier-protein] C-acyltransferase (decarboxylating) (rxn05396), EC 2.3.1.0
   H+ + Malonyl-acyl-carrierprotein- + 9-methyl-decanoyl-ACP → CO2 + ACP + 11-methyl-3-oxo-dodecanoyl-ACP  (cytosol)
   Genes: (peg.1635 and peg.1810) or (peg.1810 and peg.670)

165. 11-methyl-3-oxo-dodecanoyl-ACP:NADP+ oxidoreductase (rxn05397), EC 1.1.1.0
   NADPH + H+ + 11-methyl-3-oxo-dodecanoyl-ACP ⇌ NADP + 11-methyl-3-hydroxy-dodecanoyl-ACP  (cytosol)
   Genes: peg.668

166. 11-methyl-3-hydroxy-dodecanoyl-ACP hydro-lyase (rxn05398), EC 4.2.1.0
   11-methyl-3-hydroxy-dodecanoyl-ACP ⇌ H2O + 11-methyl-trans-dodec-2-enoyl-ACP  (cytosol)
   Genes: peg.1041

167. 11-methyl-trans-dodec-2-enoyl-ACP:NADP+ oxidoreductase (A-specific) (rxn05399), EC 1.3.1.0
   NADPH + H+ + 11-methyl-trans-dodec-2-enoyl-ACP → NADP + 11-methyl-dodecanoyl-ACP  (cytosol)
   Genes: GAP FILLING

168. 11-methyl-dodecanoyl-ACP:malonyl-[acyl-carrier-protein] C-acyltransferase (decarboxylating) (rxn05400), EC 2.3.1.0
   H+ + Malonyl-acyl-carrierprotein- + 11-methyl-dodecanoyl-ACP → CO2 + ACP + 13-methyl-3-oxo-tetra-decanoyl-ACP  (cytosol)
   Genes: (peg.1635 and peg.1810) or (peg.1810 and peg.670)

169. 13-methyl-3-oxo-tetra-decanoyl-ACP:NADP+ oxidoreductase (rxn05401), EC 1.1.1.0
   NADPH + H+ + 13-methyl-3-oxo-tetra-decanoyl-ACP ⇌ NADP + 13-methyl-3-hydroxy-tetra-decanoyl-ACP  (cytosol)
   Genes: peg.668

170. 13-methyl-3-hydroxy-tetra-decanoyl-ACP hydro-lyase (rxn05402), EC 4.2.1.0
   13-methyl-3-hydroxy-tetra-decanoyl-ACP ⇌ H2O + 13-methyl-trans-tetra-dec-2-enoyl-ACP  (cytosol)
   Genes: peg.1041

171. 13-methyl-trans-tetra-dec-2-enoyl-ACP:NADP+ oxidoreductase (A-specific) (rxn05403), EC 1.3.1.0
   NADPH + H+ + 13-methyl-trans-tetra-dec-2-enoyl-ACP → NADP + 13-methyl-tetra-decanoyl-ACP  (cytosol)
   Genes: GAP FILLING

172. 13-methyl-tetra-decanoyl-ACP:malonyl-[acyl-carrier-protein] C-acyltransferase (decarboxylating) (rxn05404), EC 2.3.1.0
   H+ + Malonyl-acyl-carrierprotein- + 13-methyl-tetra-decanoyl-ACP → CO2 + ACP + 15-methyl-3-oxo-hexa-decanoyl-ACP  (cytosol)
   Genes: (peg.1635 and peg.1810) or (peg.1810 and peg.670)

173. 15-methyl-3-oxo-hexa-decanoyl-ACP:NADP+ oxidoreductase (rxn05405), EC 1.1.1.0
   NADPH + H+ + 15-methyl-3-oxo-hexa-decanoyl-ACP ⇌ NADP + 15-methyl-3-hydroxy-hexa-decanoyl-ACP  (cytosol)
   Genes: peg.668

174. 15-methyl-3-hydroxy-hexa-decanoyl-ACP hydro-lyase (rxn05406), EC 4.2.1.0
   15-methyl-3-hydroxy-hexa-decanoyl-ACP ⇌ H2O + 15-methyl-trans-hexa-dec-2-enoyl-ACP  (cytosol)
   Genes: peg.1041

175. 15-methyl-trans-hexa-dec-2-enoyl-ACP:NADP+ oxidoreductase (A-specific) (rxn05407), EC 1.3.1.0
   NADPH + H+ + 15-methyl-trans-hexa-dec-2-enoyl-ACP → NADP + 15-methyl-hexa-decanoyl-ACP  (cytosol)
   Genes: GAP FILLING

176. 4-methyl-3-oxo-hexanoyl-ACP:NADP+ oxidoreductase (rxn05360), EC 1.1.1.0
   NADPH + H+ + 4-methyl-3-oxo-hexanoyl-ACP ⇌ NADP + 4-methyl-3-hydroxy-hexanoyl-ACP  (cytosol)
   Genes: peg.668

177. 4-methyl-3-hydroxy-hexanoyl-ACP hydro-lyase (rxn05361), EC 4.2.1.0
   4-methyl-3-hydroxy-hexanoyl-ACP ⇌ H2O + 4-methyl-trans-hex-2-enoyl-ACP  (cytosol)
   Genes: peg.1041

178. 4-methyl-trans-hex-2-enoyl-ACP:NAD+ oxidoreductase (A-specific) (rxn05433), EC 1.3.1.0
   NADH + H+ + 4-methyl-trans-hex-2-enoyl-ACP → NAD + 4-methyl-hexanoyl-ACP  (cytosol)
   Genes: GAP FILLING

179. 4-methyl-hexanoyl-ACP:malonyl-[acyl-carrier-protein] C-acyltransferase (decarboxylating) (rxn05363), EC 2.3.1.0
   H+ + Malonyl-acyl-carrierprotein- + 4-methyl-hexanoyl-ACP → CO2 + ACP + 6-methyl-3-oxo-octanoyl-ACP  (cytosol)
   Genes: (peg.1635 and peg.1810) or (peg.1810 and peg.670)

180. 6-methyl-3-oxo-octanoyl-ACP:NADP+ oxidoreductase (rxn05364), EC 1.1.1.0
   NADPH + H+ + 6-methyl-3-oxo-octanoyl-ACP ⇌ NADP + 6-methyl-3-hydroxy-octanoyl-ACP  (cytosol)
   Genes: peg.668

181. 6-methyl-3-hydroxy-octanoyl-ACP hydro-lyase (rxn05365), EC 4.2.1.0
   6-methyl-3-hydroxy-octanoyl-ACP ⇌ H2O + 6-methyl-trans-oct-2-enoyl-ACP  (cytosol)
   Genes: peg.1041

182. 6-methyl-trans-oct-2-enoyl-ACP:NADP+ oxidoreductase (A-specific) (rxn05366), EC 1.3.1.0
   NADPH + H+ + 6-methyl-trans-oct-2-enoyl-ACP → NADP + 6-methyl-octanoyl-ACP  (cytosol)
   Genes: GAP FILLING

183. 6-methyl-octanoyl-ACP:malonyl-[acyl-carrier-protein] C-acyltransferase (decarboxylating) (rxn05367), EC 2.3.1.0
   H+ + Malonyl-acyl-carrierprotein- + 6-methyl-octanoyl-ACP → CO2 + ACP + 8-methyl-3-oxo-decanoyl-ACP  (cytosol)
   Genes: (peg.1635 and peg.1810) or (peg.1810 and peg.670)

184. 8-methyl-3-oxo-decanoyl-ACP:NADP+ oxidoreductase (rxn05368), EC 1.1.1.0
   NADPH + H+ + 8-methyl-3-oxo-decanoyl-ACP ⇌ NADP + 8-methyl-3-hydroxy-decanoyl-ACP  (cytosol)
   Genes: peg.668

185. 8-methyl-3-hydroxy-decanoyl-ACP hydro-lyase (rxn05369), EC 4.2.1.0
   8-methyl-3-hydroxy-decanoyl-ACP ⇌ H2O + 8-methyl-trans-dec-2-enoyl-ACP  (cytosol)
   Genes: peg.1041

186. 8-methyl-trans-dec-2-enoyl-ACP:NADP+ oxidoreductase (A-specific) (rxn05370), EC 1.3.1.0
   NADPH + H+ + 8-methyl-trans-dec-2-enoyl-ACP → NADP + 8-methyl-decanoyl-ACP  (cytosol)
   Genes: GAP FILLING

187. 8-methyl-decanoyl-ACP:malonyl-[acyl-carrier-protein] C-acyltransferase (decarboxylating) (rxn05371), EC 2.3.1.0
   H+ + Malonyl-acyl-carrierprotein- + 8-methyl-decanoyl-ACP → CO2 + ACP + 10-methyl-3-oxo-dodecanoyl-ACP  (cytosol)
   Genes: (peg.1635 and peg.1810) or (peg.1810 and peg.670)

188. 10-methyl-3-oxo-dodecanoyl-ACP:NADP+ oxidoreductase (rxn05372), EC 1.1.1.0
   NADPH + H+ + 10-methyl-3-oxo-dodecanoyl-ACP ⇌ NADP + 10-methyl-3-hydroxy-dodecanoyl-ACP  (cytosol)
   Genes: peg.668

189. 10-methyl-3-hydroxy-dodecanoyl-ACP hydro-lyase (rxn05373), EC 4.2.1.0
   10-methyl-3-hydroxy-dodecanoyl-ACP ⇌ H2O + 10-methyl-trans-dodec-2-enoyl-ACP  (cytosol)
   Genes: peg.1041

190. 10-methyl-trans-dodec-2-enoyl-ACP:NADP+ oxidoreductase (A-specific) (rxn05374), EC 1.3.1.0
   NADPH + H+ + 10-methyl-trans-dodec-2-enoyl-ACP → NADP + 10-methyl-dodecanoyl-ACP  (cytosol)
   Genes: GAP FILLING

191. 10-methyl-dodecanoyl-ACP:malonyl-[acyl-carrier-protein] C-acyltransferase (decarboxylating) (rxn05375), EC 2.3.1.0
   H+ + Malonyl-acyl-carrierprotein- + 10-methyl-dodecanoyl-ACP → CO2 + ACP + 12-methyl-3-oxo-tetra-decanoyl-ACP  (cytosol)
   Genes: (peg.1635 and peg.1810) or (peg.1810 and peg.670)

192. 12-methyl-3-oxo-tetra-decanoyl-ACP:NADP+ oxidoreductase (rxn05376), EC 1.1.1.0
   NADPH + H+ + 12-methyl-3-oxo-tetra-decanoyl-ACP ⇌ NADP + 12-methyl-3-hydroxy-tetra-decanoyl-ACP  (cytosol)
   Genes: peg.668

193. 12-methyl-3-hydroxy-tetra-decanoyl-ACP hydro-lyase (rxn05377), EC 4.2.1.0
   12-methyl-3-hydroxy-tetra-decanoyl-ACP ⇌ H2O + 12-methyl-trans-tetra-dec-2-enoyl-ACP  (cytosol)
   Genes: peg.1041

194. 12-methyl-trans-tetra-dec-2-enoyl-ACP:NADP+ oxidoreductase (A-specific) (rxn05378), EC 1.3.1.0
   NADPH + H+ + 12-methyl-trans-tetra-dec-2-enoyl-ACP → NADP + 12-methyl-tetra-decanoyl-ACP  (cytosol)
   Genes: GAP FILLING

195. 12-methyl-tetra-decanoyl-ACP:malonyl-[acyl-carrier-protein] C-acyltransferase (decarboxylating) (rxn05379), EC 2.3.1.0
   H+ + Malonyl-acyl-carrierprotein- + 12-methyl-tetra-decanoyl-ACP → CO2 + ACP + 14-methyl-3-oxo-hexa-decanoyl-ACP  (cytosol)
   Genes: (peg.1635 and peg.1810) or (peg.1810 and peg.670)

196. 14-methyl-3-oxo-hexa-decanoyl-ACP:NADP+ oxidoreductase (rxn05380), EC 1.1.1.0
   NADPH + H+ + 14-methyl-3-oxo-hexa-decanoyl-ACP ⇌ NADP + 14-methyl-3-hydroxy-hexa-decanoyl-ACP  (cytosol)
   Genes: peg.668

197. 14-methyl-3-hydroxy-hexa-decanoyl-ACP hydro-lyase (rxn05381), EC 4.2.1.0
   14-methyl-3-hydroxy-hexa-decanoyl-ACP ⇌ H2O + 14-methyl-trans-hexa-dec-2-enoyl-ACP  (cytosol)
   Genes: peg.1041

198. 14-methyl-trans-hexa-dec-2-enoyl-ACP:NAD+ oxidoreductase (A-specific) (rxn05438), EC 1.3.1.0
   NADH + H+ + 14-methyl-trans-hexa-dec-2-enoyl-ACP → NAD + 14-methyl-hexa-decanoyl-ACP  (cytosol)
   Genes: GAP FILLING

199. 4-methyl-3-oxo-pentanoyl-ACP:NADP+ oxidoreductase (rxn05410), EC 1.1.1.0
   NADPH + H+ + 4-methyl-3-oxo-pentanoyl-ACP ⇌ NADP + 4-methyl-3-hydroxy-pentanoyl-ACP  (cytosol)
   Genes: peg.668

200. 4-methyl-3-hydroxy-pentanoyl-ACP hydro-lyase (rxn05411), EC 4.2.1.0
   4-methyl-3-hydroxy-pentanoyl-ACP ⇌ H2O + 4-methyl-trans-pent-2-enoyl-ACP  (cytosol)
   Genes: peg.1041

201. glycerol-3-phosphate acyltransferase (C12:0) (rxn08546), EC 2.3.1.15
   Glycerol-3-phosphate + Dodecanoyl-ACP → ACP + 1-dodecanoyl-sn-glycerol 3-phosphate  (cytosol)
   Genes: peg.1028

202. Phosphatidylglycerol synthase (n-C16:1) (rxn09112), EC 2.7.8.5
   Glycerol-3-phosphate + CDP-1,2-dihexadec-9-enoylglycerol ⇌ CMP + Phosphatidylglycerophosphate dihexadec-9-enoyl  (cytosol)
   Genes: peg.2296

203. Phosphatidylglycerol synthase (n-C18:0) (rxn09113), EC 2.7.8.5
   Glycerol-3-phosphate + CDP-1,2-dioctadecanoylglycerol ⇌ CMP + Phosphatidylglycerophosphate dioctadecanoyl  (cytosol)
   Genes: peg.2296

204. glycerol-3-phosphate acyltransferase (C18:0) (rxn08551), EC 2.3.1.15
   Glycerol-3-phosphate + Octadecanoyl-ACP → ACP + 1-octadecanoyl-sn-glycerol 3-phosphate  (cytosol)
   Genes: peg.1028

205. glycerol-3-phosphate acyltransferase (C14:0) (rxn08547), EC 2.3.1.15
   Glycerol-3-phosphate + Myristoyl-ACP → ACP + 1-tetradecanoyl-sn-glycerol 3-phosphate  (cytosol)
   Genes: peg.1028

206. anteisopentadecanoyl-CDPdiacylglycerol:sn-glycerol-3-phosphate 3-phosphatidyltransferase (rxn10263), EC 2.7.8.5
   Glycerol-3-phosphate + CDP-1,2-dianteisopentadecanoylglycerol ⇌ CMP + Dianteisopentadecanoylphosphatidylglycerophosphate  (cytosol)
   Genes: peg.2296

207. glycerol-3-phosphate dehydrogenase (demethylmenaquinone-8) (rxn08558), EC 1.1.99.5
   Glycerol-3-phosphate + 2-Demethylmenaquinone 8 → Glycerone-phosphate + 2-Demethylmenaquinol 8  (cytosol)
   Genes: peg.2252

208. Glycerone phosphate phosphohydrolase (alkaline optimum) (rxn00743), EC 3.1.3.1
   H2O + Glycerone-phosphate → Phosphate + H+ + Glycerone  (cytosol)
   Genes: peg.654

209. fumarate reductase (rxn08528), EC 1.3.99.1
   Fumarate + 2-Demethylmenaquinol 8 ⇌ Succinate + 2-Demethylmenaquinone 8  (cytosol)
   Genes: peg.1067 and peg.1068 and peg.1069 and peg.1070

210. fumarate reductase (rxn08527), EC 1.3.99.1
   Fumarate + Menaquinol 8 ⇌ Succinate + Menaquinone 8  (cytosol)
   Genes: peg.1067 and peg.1068 and peg.1069 and peg.1070

211. succinate transporter in/out via proton symport (rxn05654), EC 2.A.56.-.-
   Succinate [extracellular] + H+ [extracellular] ⇌ Succinate [cytosol] + H+ [cytosol]
   Genes: peg.973

212. succinate dehydrogenase (irreversible) (rxn09272), EC 1.3.99.1
   Succinate + Ubiquinone-8 ⇌ Fumarate + Ubiquinol-8  (cytosol)
   Genes: peg.1067 and peg.1068 and peg.1069 and peg.1070

213. fumarate transport in/out via proton symport (rxn05561), EC 2.A.56.-.-
   H+ [extracellular] + Fumarate [extracellular] ⇌ H+ [cytosol] + Fumarate [cytosol]
   Genes: peg.973

214. Isocitrate glyoxylate-lyase (rxn00336), EC 4.1.3.1
   Isocitrate ⇌ Succinate + Glyoxalate  (cytosol)
   Genes: GAP FILLING

215. Malate dehydrogenase (menaquinone 8 as acceptor) (rxn08901), EC 1.1.99.16
   L-Malate + Menaquinone 8 → Oxaloacetate + Menaquinol 8  (cytosol)
   Genes: peg.939

216. cytochrome oxidase bd (menaquinol-8: 2 protons) (rxn10806)
   0.5 O2 [cytosol] + 2 H+ [cytosol] + Menaquinol 8 [cytosol] → H2O [cytosol] + 2 H+ [extracellular] + Menaquinone 8 [cytosol]
   Genes: peg.1067 or (peg.1383 and peg.1384 and peg.1385 and peg.1386) or (peg.905 and peg.906)

217. glycerol-3-phosphate dehydrogenase (menaquinone-8) (rxn08557), EC 1.1.99.5
   Glycerol-3-phosphate + Menaquinone 8 → Glycerone-phosphate + Menaquinol 8  (cytosol)
   Genes: peg.2252

218. dihydroorotic acid (menaquinone-8) (rxn08336), EC 1.3.3.1
   S-Dihydroorotate + Menaquinone 8 → Orotate + Menaquinol 8  (cytosol)
   Genes: peg.2555

219. Orotidine-5'-phosphate:pyrophosphate phosphoribosyltransferase (rxn01362), EC 2.4.2.10
   PRPP + Orotate → PPi + Orotidylic acid  (cytosol)
   Genes: peg.153

220. Orotidine-5'-phosphate carboxy-lyase (rxn00710), EC 4.1.1.23
   H+ + Orotidylic acid → CO2 + UMP  (cytosol)
   Genes: peg.34

221. ATP:nucleoside-phosphate phosphotransferase (rxn00119), EC 2.7.4.4
   ATP + UMP ⇌ ADP + UDP  (cytosol)
   Genes: peg.1055

222. UDPMurAc(oyl-L-Ala-D-gamma-Glu-L-Lys-D-Ala-D-Ala):undecaprenyl- (rxn03903), EC 2.7.8.13
   Undecaprenylphosphate + UDPMurAc(oyl-L-Ala-D-gamma-Glu-L-Lys-D-Ala-D-Ala) ⇌ UMP + MurAc(oyl-L-Ala-D-gamma-Glu-L-Lys-D-Ala-D-Ala)-diphospho- undecaprenol  (cytosol)
   Genes: peg.792

223. UDPMurAc(oyl-L-Ala-D-gamma-Glu-L-Lys-D-Ala-D-Ala):undecaprenyl- (rxn03904), EC 2.7.8.13
   Undecaprenylphosphate + UDP-N-acetylmuramoyl-L-alanyl-D-glutamyl-6-carboxy-L-lysyl-D-alanyl- D-alanine ⇌ UMP + Undecaprenyl-diphospho-N-acetylmuramoyl-L-alanyl-D-glutamyl-meso-2-6-diaminopimeloyl-D-alanyl-D-alanine  (cytosol)
   Genes: peg.792

224. UDP-N-acetylglucosamine-N-acetylmuramyl-(pentapeptide)pyrophosphoryl-undecaprenol N-acetylglucosamine transferase (rxn03408), EC 2.4.1.227
   UDP-N-acetylglucosamine + Undecaprenyl-diphospho-N-acetylmuramoyl-L-alanyl-D-glutamyl-meso-2-6-diaminopimeloyl-D-alanyl-D-alanine ⇌ UDP + Undecaprenyl-diphospho-N-acetylmuramoyl--N-acetylglucosamine-L-ala-D-glu-meso-2-6-diaminopimeloyl-D-ala-D-ala  (cytosol)
   Genes: peg.794

225. Undecaprenyl-diphospho-N-acetylmuramoyl-(N-acetylglucosamine)- (rxn03409), EC 6.3.1.2
   ATP + NH3 + Undecaprenyl-diphospho-N-acetylmuramoyl--N-acetylglucosamine-L-ala-D-glu-meso-2-6-diaminopimeloyl-D-ala-D-ala → ADP + Phosphate + H+ + Undecaprenyl-diphospho-N-acetylmuramoyl-(N-acetylglucosamine)-L-alanyl-D-glutaminyl-meso-2,6-diaminopimeloyl-D-alanyl-D-alanine  (cytosol)
   Genes: peg.1835

226. UDP-N-acetylglucosamine-N-acetylmuramyl-(pentapeptide)pyrophosphoryl-undecaprenol N-acetylglucosamine transferase (rxn03933), EC 2.4.1.227
   UDP-N-acetylglucosamine + MurAc(oyl-L-Ala-D-gamma-Glu-L-Lys-D-Ala-D-Ala)-diphospho- undecaprenol ⇌ UDP + Undecaprenyl-diphospho-N-acetylmuramoyl-(N-acetylglucosamine)-L-alanyl-gamma-D-glutamyl-L-lysyl-D-alanyl-D-alanine  (cytosol)
   Genes: peg.794

227. Undecaprenyl-diphospho-N-acetylmuramoyl-(N-acetylglucosamine)- (rxn03407), EC 6.3.1.2
   ATP + NH3 + Undecaprenyl-diphospho-N-acetylmuramoyl-(N-acetylglucosamine)-L-alanyl-gamma-D-glutamyl-L-lysyl-D-alanyl-D-alanine → ADP + Phosphate + H+ + Undecaprenyl-diphospho-N-acetylmuramoyl-(N-acetylglucosamine)-L-alanyl-D-isoglutaminyl-L-lysyl-D-alanyl-D-alanine  (cytosol)
   Genes: peg.1835

228. S-adenosylmethione:2-demethylmenaquinone methyltransferase (rxn10094)
   S-Adenosyl-L-methionine + 2-Demethylmenaquinone 8 → S-Adenosyl-homocysteine + H+ + Menaquinone 8  (cytosol)
   Genes: peg.1483

229. Methyltransferase (rxn11944), EC 2.1.1.-
   S-Adenosyl-homocysteine + H+ + 5-Methyltetrahydropteroyltri-L-glutamate ⇌ S-Adenosyl-L-methionine + Tetrahydropteroyltri-L-glutamate  (cytosol)
   Genes: peg.2258

230. Biotin synthase (rxn08180), EC 2.8.1.6
   S-Adenosyl-L-methionine + S + Dethiobiotin → L-Methionine + H+ + BIOT + 5'-Deoxyadenosine  (cytosol)
   Genes: peg.64

231. 3-demethylubiquinone-9 3-o-methyltransferase (rxn11946), EC 2.1.1.64
   S-Adenosyl-L-methionine + 2-Octaprenyl-3-methyl-5-hydroxy-6-methoxy-1,4-benzoquinone ⇌ S-Adenosyl-homocysteine + Ubiquinone-8  (cytosol)
   Genes: peg.2456

232. Phosphatidylglycerol synthase (n-C18:1) (rxn09114), EC 2.7.8.5
   Glycerol-3-phosphate + CDP-1,2-dioctadec-11-enoylglycerol ⇌ CMP + Phosphatidylglycerophosphate dioctadec-11-enoyl  (cytosol)
   Genes: peg.2296

233. Phosphatidylglycerol synthase (n-C14:0) (rxn09109), EC 2.7.8.5
   Glycerol-3-phosphate + CDP-1,2-ditetradecanoylglycerol ⇌ CMP + Phosphatidylglycerophosphate ditetradecanoyl  (cytosol)
   Genes: peg.2296

234. isohexadecanoyl-CDPdiacylglycerol:sn-glycerol-3-phosphate 3-phosphatidyltransferase (rxn10264), EC 2.7.8.5
   Glycerol-3-phosphate + CDP-1,2-diisohexadecanoylglycerol ⇌ CMP + Diisohexadecanoylphosphatidylglycerophosphate  (cytosol)
   Genes: peg.2296

235. glycerol-3-phosphate dehydrogenase (ubiquinone-8) (rxn08556), EC 1.1.99.5
   Glycerol-3-phosphate + Ubiquinone-8 → Glycerone-phosphate + Ubiquinol-8  (cytosol)
   Genes: peg.2252

236. Phosphatidylglycerol synthase (n-C12:0) (rxn09108), EC 2.7.8.5
   Glycerol-3-phosphate + CDP-1,2-didodecanoylglycerol ⇌ CMP + Phosphatidylglycerophosphate didodecanoyl  (cytosol)
   Genes: peg.2296

237. isotetradecanoyl-CDPdiacylglycerol:sn-glycerol-3-phosphate 3-phosphatidyltransferase (rxn10261), EC 2.7.8.5
   Glycerol-3-phosphate + CDP-1,2-diisotetradecanoylglycerol ⇌ CMP + Diisotetradecanoylphosphatidylglycerophosphate  (cytosol)
   Genes: peg.2296

238. glycerol-3-phosphate acyltransferase (C16:1) (rxn08550), EC 2.3.1.15
   Glycerol-3-phosphate + Hexadecenoyl-ACP → ACP + 1-hexadec-9-enoyl-sn-glycerol 3-phosphate  (cytosol)
   Genes: peg.1028

239. isopentadecanoyl-CDPdiacylglycerol:sn-glycerol-3-phosphate 3-phosphatidyltransferase (rxn10262), EC 2.7.8.5
   Glycerol-3-phosphate + CDP-1,2-diisopentadecanoylglycerol ⇌ CMP + Diisopentadecanoylphosphatidylglycerophosphate  (cytosol)
   Genes: peg.2296

240. Phosphatidylglycerol synthase (n-C14:1) (rxn09110), EC 2.7.8.5
   Glycerol-3-phosphate + CDP-1,2-ditetradec-7-enoylglycerol ⇌ CMP + Phosphatidylglycerophosphate ditetradec-7-enoyl  (cytosol)
   Genes: peg.2296

241. glycerol-3-phosphate acyltransferase (C18:1) (rxn08552), EC 2.3.1.15
   Glycerol-3-phosphate + Octadecenoyl-ACP → ACP + 1-octadec-11-enoyl-sn-glycerol 3-phosphate  (cytosol)
   Genes: peg.1028

242. glycerol-3-phosphate acyltransferase (C16:0) (rxn08549), EC 2.3.1.15
   Glycerol-3-phosphate + Palmitoyl-ACP → ACP + 1-hexadecanoyl-sn-glycerol 3-phosphate  (cytosol)
   Genes: peg.1028

243. Phosphatidylglycerol synthase (n-C16:0) (rxn09111), EC 2.7.8.5
   Glycerol-3-phosphate + CDP-1,2-dihexadecanoylglycerol ⇌ CMP + Phosphatidylglycerophosphate dihexadecanoyl  (cytosol)
   Genes: peg.2296

244. ATP:GTP 3'-pyrophosphotransferase (rxn00303), EC 2.7.6.5
   ATP + GTP ⇌ AMP + Guanosine 5'-triphosphate,3'-diphosphate  (cytosol)
   Genes: peg.349

245. nitric oxide, NAD(P)H2:oxygen oxidoreductase (rxn03990), EC 1.14.12.17
   NADH + 2 O2 + 2 NO ⇌ NAD + H+ + 2 Nitrate  (cytosol)
   Genes: peg.53

246. nitric oxide, NADPH2:oxygen oxidoreductase (rxn03991), EC 1.14.12.17
   NADPH + 2 O2 + 2 NO ⇌ NADP + H+ + 2 Nitrate  (cytosol)
   Genes: peg.53

247. rxn00574
   2 H+ + Nitrate → H2O + Nitrite  (cytosol)
   Genes: none (spontaneous)

248. 10-methyl-undecanoyl-ACP:malonyl-[acyl-carrier-protein] C-acyltransferase (decarboxylating) (rxn05425), EC 2.3.1.0
   H+ + Malonyl-acyl-carrierprotein- + 10-methyl-undecanoyl-ACP → CO2 + ACP + 12-methyl-3-oxo-tridecanoyl-ACP  (cytosol)
   Genes: (peg.1635 and peg.1810) or (peg.1810 and peg.670)

249. 12-methyl-3-oxo-tridecanoyl-ACP:NADP+ oxidoreductase (rxn05426), EC 1.1.1.0
   NADPH + H+ + 12-methyl-3-oxo-tridecanoyl-ACP ⇌ NADP + 12-methyl-3-hydroxy-tridecanoyl-ACP  (cytosol)
   Genes: peg.668

250. 12-methyl-3-hydroxy-tridecanoyl-ACP hydro-lyase (rxn05427), EC 4.2.1.0
   12-methyl-3-hydroxy-tridecanoyl-ACP ⇌ H2O + 12-methyl-trans-tridec-2-enoyl-ACP  (cytosol)
   Genes: peg.1041

251. 2,3-Dihydroxy-3-methylbutanoate:NADP+ oxidoreductase (isomerizing) (rxn02186), EC 1.1.1.86
   NADPH + H+ + ALCTT ⇌ NADP + 2,3-Dihydroxy-isovalerate  (cytosol)
   Genes: peg.1815

252. L-methionine R-oxide transport via ABC system (rxn05614)
   H2O [cytosol] + ATP [cytosol] + L-methionine R-oxide [extracellular] → ADP [cytosol] + Phosphate [cytosol] + H+ [cytosol] + L-methionine R-oxide [cytosol]
   Genes: peg.870 and peg.871

253. NADPH:protein-disulfide oxidoreductase (rxn06526), EC 1.8.1.8
   NADP + Protein dithiol ⇌ NADPH + H+ + Protein disulfide  (cytosol)
   Genes: peg.617

254. Undecaprenyl-diphospho-N-acetylmuramoyl-(N-acetylglucosamine)- (rxn03406), EC 6.3.1.2
   ATP + NH3 + Undecaprenyl-diphospho-N-acetylmuramoyl-(N-acetylglucosamine)-L-alanyl-D-glutamyl-L-lysyl-D-alanyl-D-alanine → ADP + Phosphate + H+ + Undecaprenyl-diphospho-N-acetylmuramoyl-(N-acetylglucosamine)-L-alanyl-D-glutaminyl-L-lysyl-D-alanyl-D-alanine  (cytosol)
   Genes: peg.1835

255. Hexadecanoate transport via proton symport (rxn10162)
   H+ [extracellular] + Palmitate [extracellular] ⇌ H+ [cytosol] + Palmitate [cytosol]
   Genes: peg.1050

256. NCAIR synthetase and NCAIR mutase (rxn05229)
   ATP + H2CO3 + AIR → ADP + Phosphate + H+ + 5'-Phosphoribosyl-4-carboxy-5-aminoimidazole  (cytosol)
   Genes: peg.2655 and peg.2656

257. ATP synthase (four protons for one ATP) (rxn10042), EC 3.6.3.14
   ADP [cytosol] + Phosphate [cytosol] + 4 H+ [extracellular] ⇌ H2O [cytosol] + ATP [cytosol] + 3 H+ [cytosol]
   Genes: peg.1139 and peg.1140 and peg.1141 and peg.1142 and peg.1143 and peg.1144 and peg.1145 and peg.1146

258. ATP:Sedoheptulose 7-phosphate 1-phosphotransferase (rxn01343), EC 2.7.1.11
   ATP + Sedoheptulose7-phosphate ⇌ ADP + Sedoheptulose 1,7-bisphosphate  (cytosol)
   Genes: peg.274

259. diacylglycerol kinase (n-C16:0) (rxn08297), EC 2.7.1.107
   ATP + 1,2-Diacyl-sn-glycerol dihexadecanoyl ⇌ ADP + 1,2-dihexadecanoyl-sn-glycerol 3-phosphate  (cytosol)
   Genes: peg.2320

260. CDP-diacylglycerol synthetase (n-C16:0) (rxn08309), EC 2.7.7.41
   CTP + 1,2-dihexadecanoyl-sn-glycerol 3-phosphate ⇌ PPi + CDP-1,2-dihexadecanoylglycerol  (cytosol)
   Genes: peg.1046

261. Phosphatidylserine syntase (n-C16:0) (rxn09208), EC 2.7.8.8
   L-Serine + CDP-1,2-dihexadecanoylglycerol → CMP + H+ + phosphatidylserine dihexadecanoyl  (cytosol)
   Genes: peg.439

262. 8-methyl-nonanoyl-ACP:malonyl-[acyl-carrier-protein] C-acyltransferase (decarboxylating) (rxn05421), EC 2.3.1.0
   H+ + Malonyl-acyl-carrierprotein- + 8-methyl-nonanoyl-ACP → CO2 + ACP + 10-methyl-3-oxo-undecanoyl-ACP  (cytosol)
   Genes: (peg.1635 and peg.1810) or (peg.1810 and peg.670)

263. 10-methyl-3-oxo-undecanoyl-ACP:NADP+ oxidoreductase (rxn05422), EC 1.1.1.0
   NADPH + H+ + 10-methyl-3-oxo-undecanoyl-ACP ⇌ NADP + 10-methyl-3-hydroxy-undecanoyl-ACP  (cytosol)
   Genes: peg.668

264. 10-methyl-3-hydroxy-undecanoyl-ACP hydro-lyase (rxn05423), EC 4.2.1.0
   10-methyl-3-hydroxy-undecanoyl-ACP ⇌ H2O + 10-methyl-trans-undec-2-enoyl-ACP  (cytosol)
   Genes: peg.1041

265. 1,4-beta-D-Glucan glucohydrolase (rxn00222), EC 3.2.1.74
   H2O + CELB ⇌ 2 D-Glucose  (cytosol)
   Genes: peg.436

266. beta-glucosidase (methyl-alpha-D-glucoside) (rxn09978), EC 3.2.1.21
   H2O + alpha-Methyl-D-glucoside ⇌ D-Glucose + Methanol  (cytosol)
   Genes: peg.436

267. beta-glucosidase (rxn09979), EC 3.2.1.21
   H2O + beta-Methylglucoside ⇌ D-Glucose + Methanol  (cytosol)
   Genes: peg.436

268. D-glucose transport in via proton symport (rxn05573)
   D-Glucose [extracellular] + H+ [extracellular] ⇌ D-Glucose [cytosol] + H+ [cytosol]
   Genes: peg.1605

269. O-Phospho-4-hydroxy-L-threonine phospho-lyase (adding water) (rxn03446), EC 4.2.3.1
   H2O + 4-(Phosphonooxy)-threonine → Phosphate + H+ + 4-Hydroxy-L-threonine  (cytosol)
   Genes: peg.2209

270. D-galactose transport in via proton symport (rxn05566)
   H+ [extracellular] + Galactose [extracellular] ⇌ H+ [cytosol] + Galactose [cytosol]
   Genes: peg.1605

271. Guanosine-3',5'-bis(diphosphate) 3'-pyrophosphohydrolase (rxn00242), EC 3.1.7.2
   H2O + Guanosine 3',5'-bis(diphosphate) → PPi + GDP  (cytosol)
   Genes: peg.349

272. aminopeptidase (rxn12638), EC 3.4.11.2
   H2O + gly-pro-L → Glycine + H+ + L-Proline  (cytosol)
   Genes: peg.111 or peg.138 or peg.280

273. cytochrome oxidase bo3 (ubiquinol-8: 2.5 protons) (rxn10113)
   0.5 O2 [cytosol] + 2.5 H+ [cytosol] + Ubiquinol-8 [cytosol] → H2O [cytosol] + 2.5 H+ [extracellular] + Ubiquinone-8 [cytosol]
   Genes: peg.1067 or (peg.1383 and peg.1384 and peg.1385 and peg.1386) or (peg.905 and peg.906)

274. Orthophosphate-ABC transport (rxn05145), EC 3.6.3.27, 3.A.1.7.-, 7.3.2.1
   H2O [cytosol] + ATP [cytosol] + Phosphate [extracellular] ⇌ ADP [cytosol] + 2 Phosphate [cytosol] + H+ [cytosol]
   Genes: peg.2127 and peg.2128 and peg.2130

275. Thiosulfate-ABC transport (rxn05176), EC 3.6.3.25, 7.3.2.d
   H2O [cytosol] + ATP [cytosol] + H2S2O3 [extracellular] → ADP [cytosol] + Phosphate [cytosol] + H+ [cytosol] + H2S2O3 [cytosol]
   Genes: peg.1340 or peg.1343

276. 3-Oxooctodecanoyl-ACP:malonyl-[acyl-carrier-protein] C-acyltransferase (decarboxylating) (rxn05460), EC 2.3.1.0
   H+ + hexadecanoyl-acp + Malonyl-acyl-carrierprotein- → CO2 + ACP + 3-Oxooctodecanoyl-ACP  (cytosol)
   Genes: (peg.1635 and peg.1810) or (peg.1810 and peg.670)

277. 3-Hydroxyoctodecanoyl-ACP:NADP+ oxidoreductase (rxn05461), EC 1.1.1.0
   NADPH + H+ + 3-Oxooctodecanoyl-ACP ⇌ NADP + 3-Hydroxyoctodecanoyl-ACP  (cytosol)
   Genes: peg.668

278. trans-Octodec-2-enoyl-ACP hydro-lyase (rxn05462), EC 4.2.1.0
   3-Hydroxyoctodecanoyl-ACP ⇌ H2O + trans-Octodec-2-enoyl-ACP  (cytosol)
   Genes: peg.1041

279. iron (II) transport via ABC system (rxn05555)
   H2O [cytosol] + ATP [cytosol] + Fe2+ [extracellular] → ADP [cytosol] + Phosphate [cytosol] + H+ [cytosol] + Fe2+ [cytosol]
   Genes: peg.930

280. Proton sodium antiport (rxn05209)
   H+ [cytosol] + Na+ [extracellular] ⇌ H+ [extracellular] + Na+ [cytosol]
   Genes: peg.2008

281. 4-methyl-pentanoyl-ACP:malonyl-[acyl-carrier-protein] C-acyltransferase (decarboxylating) (rxn05413), EC 2.3.1.0
   H+ + Malonyl-acyl-carrierprotein- + 4-methyl-pentanoyl-ACP → CO2 + ACP + 6-methyl-3-oxo-heptanoyl-ACP  (cytosol)
   Genes: (peg.1635 and peg.1810) or (peg.1810 and peg.670)